SRR9220790.asm1 (Gibbons-Lab/2021_microbiome_course_data): Glutamate metabolism
Organism: an organism or community that the file does not name
9 reactions and 20 genes.
The model file names no subsystems; reactions are grouped by the subsystem or pathway that their identifiers have in BiGG, VMH, KEGG or MetaCyc, so a group may be only a fragment of its pathway.

reaction | equation | compartment | EC | gene rule | PMID
GLUNpp: Glutaminase | L-Glutamine + H2O → L-Glutamate + Ammonium | periplasm | 1.4.1.13, 1.4.7.1, 3.5.1.2, 3.5.1.38, 4.3.3.6, 6.3.4.2, 6.3.5.2, 6.3.5.4, 6.3.5.5 | k141_104_76 or k141_17_13 | -
UDPACGLP: UDP N acetylglucosamine diphosphorylase | N-Acetyl-D-glucosamine 1-phosphate + H+ + UTP ⇌ Diphosphate + UDP-N-acetyl-D-galactosamine | cytosol | 2.7.7.23 | k141_22_17 | -
GLNS: Glutamine synthetase | ATP + L-Glutamate + Ammonium → ADP + L-Glutamine + H+ + Phosphate | cytosol | 6.3.1.2 | k141_227_29 or k141_241_48 | -
GLUN: Glutaminase | L-Glutamine + H2O → L-Glutamate + Ammonium | cytosol | 1.4.1.13, 1.4.7.1, 3.5.1.2, 3.5.1.38, 4.3.3.6, 6.3.4.2, 6.3.5.2, 6.3.5.4, 6.3.5.5 | k141_104_121 or k141_109_15 or k141_136_51 or k141_136_9 or k141_17_13 or k141_228_32 or k141_273_78 or k141_273_79 | -
GLUDC: Glutamate Decarboxylase | L-Glutamate + H+ → 4-Aminobutanoate + CO2 | cytosol | 4.1.1.15 | k141_118_1 or k141_17_32 | -
GLUDxi: Glutamate dehydrogenase  NAD | L-Glutamate + H2O + Nicotinamide adenine dinucleotide ⇌ 2-Oxoglutarate + H+ + Nicotinamide adenine dinucleotide - reduced + Ammonium | cytosol | 1.4.1.2, 1.4.1.3, 1.4.1.4 | k141_104_71 | -
GLUDy: Glutamate dehydrogenase (NADP) | L-Glutamate + H2O + Nicotinamide adenine dinucleotide phosphate ⇌ 2-Oxoglutarate + H+ + Nicotinamide adenine dinucleotide phosphate - reduced + Ammonium | cytosol | 1.4.1.13, 1.4.1.3, 1.4.1.4 | k141_104_71 or (k141_63_10 and k141_63_11) | -
GLUSx: Glutamate synthase  NADH2 | 2-Oxoglutarate + L-Glutamine + H+ + Nicotinamide adenine dinucleotide - reduced → 2 L-Glutamate + Nicotinamide adenine dinucleotide | cytosol | 1.4.1.14 | k141_136_9 or k141_240_60 or k141_63_11 or (k141_63_10 and k141_63_11) or (k141_163_28 and k141_63_11 and k141_69_53) | -
GLUSy: Glutamate synthase (NADPH) | 2-Oxoglutarate + L-Glutamine + H+ + Nicotinamide adenine dinucleotide phosphate - reduced → 2 L-Glutamate + Nicotinamide adenine dinucleotide phosphate | cytosol | 1.4.1.13 | k141_136_9 or k141_240_60 or k141_63_10 or k141_63_11 or (k141_63_10 and k141_63_11) | -